Cardiolipin Biosynthesis CL(16:1(9Z)/18:1(9Z)/22:5(7Z,10Z,13Z,16Z,19Z)/20:4(5Z,8Z,11Z,14Z)) (SMP0210169)

Organism: Homo sapiens
Category: Metabolite Pathway / Metabolic

Description
Cardiolipin (CL) is an important component of the inner mitochondrial membrane where it constitutes about 20% of the total lipid composition. It is essential for the optimal function of numerous enzymes that are involved in mitochondrial energy metabolism (Wikipedia). Cardiolipin biosynthesis occurs mainly in the mitochondria, but there also exists an alternative synthesis route for CDP-diacylglycerol that takes place in the endoplasmic reticulum. This second route may supplement this pathway. All membrane-localized enzymes are coloured dark green in the image. First, dihydroxyacetone phosphate (or glycerone phosphate) from glycolysis is used by the cytosolic enzyme glycerol-3-phosphate dehydrogenase [NAD(+)] to synthesize sn-glycerol 3-phosphate. Second, the mitochondrial outer membrane enzyme glycerol-3-phosphate acyltransferase esterifies an acyl-group to the sn-1 position of sn-glycerol 3-phosphate to form 1-acyl-sn-glycerol 3-phosphate (lysophosphatidic acid or LPA). Third, the enzyme 1-acyl-sn-glycerol-3-phosphate acyltransferase converts LPA into phosphatidic acid (PA or 1,2-diacyl-sn-glycerol 3-phosphate) by esterifying an acyl-group to the sn-2 position of the glycerol backbone. PA is then transferred to the inner mitochondrial membrane to continue cardiolipin synthesis. Fourth, magnesium-dependent phosphatidate cytidylyltransferase catalyzes the conversion of PA into CDP-diacylglycerol. Fifth, CDP-diacylglycerol--glycerol-3-phosphate 3-phosphatidyltransferase synthesizes phosphatidylglycerophosphate (PGP). Sixth, phosphatidylglycerophosphatase and protein-tyrosine phosphatase dephosphorylates PGP to form phosphatidylglycerol (PG). Last, cardiolipin synthase catalyzes the synthesis of cardiolipin by transferring a phosphatidyl group from a second CDP-diacylglycerol to PG. It requires a divalent metal cation cofactor.

Proteins
Glycerol-3-phosphate dehydrogenase [NAD(+)], cytoplasmic (GPD1, P21695); 1-Acyl-sn-glycerol-3-phosphate acyltransferase epsilon (AGPAT5, Q9NUQ2); Phosphatidate cytidylyltransferase 2 (CDS2, O95674); CDP-diacylglycerol--glycerol-3-phosphate 3-phosphatidyltransferase, mitochondrial (PGS1, Q32NB8); Phosphatidylglycerophosphatase and protein-tyrosine phosphatase 1 (PTPMT1, Q8WUK0); Cardiolipin synthase (CRLS1, Q9UJA2)

Metabolites
CDP-DG(16:1(9Z)/18:1(9Z)); CDP-DG(22:5(7Z,10Z,13Z,16Z,19Z)/20:4(5Z,8Z,11Z,14Z)); Cytidine monophosphate; Cytidine triphosphate; Dihydroxyacetone phosphate; Glycerol 3-phosphate; LysoPA(16:1(9Z)/0:0); NAD; NADH; Oleoyl-CoA; PA(16:1(9Z)/18:1(9Z)); PG(16:0/16:0); PGP(16:1(9Z)/18:1(9Z))

Reactions among these elements
1. Dihydroxyacetone phosphate + NADH => Glycerol 3-phosphate + NAD; catalysed by Glycerol-3-phosphate dehydrogenase [NAD(+)], cytoplasmic (GPD1)
2. LysoPA(16:1(9Z)/0:0) + Oleoyl-CoA => PA(16:1(9Z)/18:1(9Z)) + Coenzyme A; catalysed by 1-Acyl-sn-glycerol-3-phosphate acyltransferase epsilon (AGPAT5)
3. Cytidine triphosphate + PA(16:1(9Z)/18:1(9Z)) => Pyrophosphate + CDP-DG(16:1(9Z)/18:1(9Z)); catalysed by Phosphatidate cytidylyltransferase 2 (CDS2)
4. CDP-DG(16:1(9Z)/18:1(9Z)) + Glycerol 3-phosphate => PGP(16:1(9Z)/18:1(9Z)) + Cytidine monophosphate; catalysed by CDP-diacylglycerol--glycerol-3-phosphate 3-phosphatidyltransferase, mitochondrial (PGS1)

References
PMID 16678169, PMID 21173190, PMID 22409430, PMID 18238778, PMID 16460752, PMID 24549054, PMID 7772607, PMID 14702039, PMID 17974005